L-citrulline biosynthesis in Lachnospiraceae bacterium
Subsystem of Generated by homology with MetaCyc database (JunGeng/Microbiota-D3), a genome-scale metabolic model of Lachnospiraceae bacterium. It holds 3 reactions and 4 genes.

- ATP + L-glutamate => ADP + gamma-L-glutamyl 5-phosphate in the system. glutamate 5-kinase;gamma-glutamyl kinase (EC 2.7.2.11), encoded by WP_009252790.1.
- gamma-L-glutamyl 5-phosphate + NADPH + H+ => L-glutamate-5-semialdehyde + NADP+ + phosphate in the system. glutamate-5-semialdehyde dehydrogenase;gamma-glutamyl phosphate reductase (EC 1.2.1.41), encoded by WP_009252787.1.
- carbamoyl phosphate + L-ornithine <=> L-citrulline + H+ + phosphate in the system. L-ornithine carbamoyltransferase;ornithine carbamoyltransferase, catabolic (EC 2.1.3.3), encoded by WP_009252161.1 or WP_009256215.1.

Genes: WP_009252787.1, WP_009252790.1, WP_009252161.1, WP_009256215.1